EMBL GEMs Peptoniphilus obesi ph1: Amino acids and related molecules
Organism: Peptoniphilus obesi ph1
3 reactions and 1 gene.
The model file names no subsystems; reactions are grouped by the subsystem or pathway that their identifiers have in BiGG, VMH, KEGG or MetaCyc, so a group may be only a fragment of its pathway.

1. Imidazolonepropionase (IZPN_1), EC 3.5.2, 3.5.2.7
   H2O + 4-Imidazolone-5-propanoate => N-Formimidoyl-L-glutamate  (cytosol)
   Genes: WP_019133112.1

2. Ornithine transaminase (ORNTA_1), EC 2.6.1.13
   2-Oxoglutarate + L Ornithine => L-Glutamate + L-Glutamate 5-semialdehyde  (cytosol)

3. Ornithine transacetylase (ORNTAC_1), EC 2.3.1.35
   N2-Acetyl-L-ornithine + L-Glutamate <=> N-Acetyl-L-glutamate + L Ornithine  (cytosol)